AGORA2 Vibrio mimicus SX 4: Sulfur metabolism
Organism: Vibrio mimicus SX 4
10 reactions and 17 genes.

1. S-Alkyl-L-cysteine S-oxide alkyl-sulfenate-lyase
   S-Alkyl-L-cysteine S-oxide <=> 2-aminoacrylic acid + Alkyl sulfenate  (cytosol)
   Genes: WP_001289011.1 or SX4_RS03395

2. thiol-containing-reductant:hydroperoxide oxidoreductase
   2 Aryl thiol + Hydroperoxide <=> Water + alcohol + Oxidized thiol-containing reductant (R-S-S-R)  (cytosol)
   Genes: WP_000614586.1 or WP_001094785.1 or WP_001289290.1

3. 2-mercaptoethanesulfonate,acetoacetate:NADP+ oxidoreductase
   Acetoacetate + Coenzyme M + Nicotinamide adenine dinucleotide phosphate <=> Carbon dioxide + Nicotinamide adenine dinucleotide phosphate - reduced + 2-(2-Oxopropylthio)ethanesulfonate  (cytosol)
   Genes: WP_000073138.1

4. S-Methyl-3-phospho-1-thio-D-glycerate phosphohydrolase
   Water + S-Methyl-3-phospho-1-thio-D-glycerate <=> proton + S-Methyl-1-thio-D-glycerate + hydrogenphosphate  (cytosol)
   Genes: WP_000835878.1 or SX4_RS07350

5. Sulfoacetaldehyde acetyltransferase, EC 2.3.3.15
   hydrogenphosphate + Sulfoacetaldehyde => Acetyl phosphate + proton + Sulfite  (cytosol)
   Genes: SX4_RS03840

6. sulfite reductase (NADPH2), EC 1.8.2.2
   3 Water + Hydrogen sulfide + 3 Nicotinamide adenine dinucleotide phosphate <=> 5 proton + 3 Nicotinamide adenine dinucleotide phosphate - reduced + Sulfite  (cytosol)
   Genes: SX4_RS00155 and SX4_RS00160

7. Thiosulfate Sulfurtransferase, EC 2.8.1.1
   hydrogen cyanide + thiosulfate(2-) <=> proton + Sulfite + thiocyanate  (cytosol)
   Genes: SX4_RS01765

8. Sulfate adenyltransferase, EC 2.7.7.4
   ATP + GTP + Water + sulfate => 5-adenylyl sulfate(2-) + GDP + hydrogenphosphate + Diphosphate  (cytosol)
   Genes: (WP_000372746.1 or SX4_RS07055) and SX4_RS07050

9. AMP,sulfite:thioredoxin-disulfide oxidoreductase(adenosine-5-phosphosulfate-forming), EC 1.8.4.10
   Water + Phosphoadenosine phosphosulfate + Reduced thioredoxin => AMP + 2 proton + hydrogenphosphate + Sulfite + Oxidized thioredoxin  (cytosol)
   Genes: SX4_RS00150 and unknown gene

10. Thioredoxin reductase (EC 1.8.1.9)
   proton + Nicotinamide adenine dinucleotide phosphate - reduced + Oxidized thioredoxin <=> Nicotinamide adenine dinucleotide phosphate + Reduced thioredoxin  (cytosol)
   Genes: SX4_RS14070

Genes: WP_001289011.1, SX4_RS03395, WP_000614586.1, WP_001094785.1, WP_001289290.1, WP_000073138.1, WP_000835878.1, SX4_RS07350, SX4_RS00150, SX4_RS03840, WP_000372746.1, SX4_RS07055, SX4_RS07050, SX4_RS00155, SX4_RS00160, SX4_RS01765, SX4_RS14070